One subsystem of Lactobacillus paracasei strain CAUH35 (Tjmoutinho/Lactobacillus), a genome-scale metabolic model of Lacticaseibacillus paracasei: 3 reactions and 3 genes.
The model file names no subsystems; reactions are grouped by the subsystem or pathway that their identifiers have in BiGG, VMH, KEGG or MetaCyc, so a group may be only a fragment of its pathway.

1. trans-3-Chloro-2-propene-1-ol:NAD+ oxidoreductase, EC 1.1.1.1
   NAD + trans-3-Chloro-2-propene-1-ol <=> NADH + H+ + 3-Chloroallyl aldehyde  (cytosol)
   Genes: 1597_._19_._peg_._2209 or 1597_._19_._peg_._717

2. cis-3-Chloro-2-propene-1-ol:NAD+ oxidoreductase, EC 1.1.1.1
   NAD + cis-3-Chloro-2-propene-1-ol <=> NADH + H+ + cis-3-Chloroallyl aldehyde  (cytosol)
   Genes: 1597_._19_._peg_._2209 or 1597_._19_._peg_._717

3. dichloromethane chloride-lyase (adding H2O; chloride-hydrolysing; formaldehyde-forming), EC 4.5.1.3
   H2O + Dichloromethane <=> Formaldehyde + 2 H+ + 2 Cl-  (cytosol)
   Genes: 1597_._19_._peg_._820

Subsystem: Chloroalkane and chloroalkene degradation